# D-Amino acid metabolism - Treponema sp. OMZ 803
KEGG pathway trp00470
Organism: Treponema sp. OMZ 803 (Prokaryotes > Bacteria > Spirochaetota > Treponema)
Projected from a reference pathway through KEGG orthologs, so not all of it need apply to this organism.
Only part of this genome's gene assignments is listed here.
Class: Metabolism > Metabolism of other amino acids

[Reactions]
* L-Alanine <=> D-Alanine (R00401, EC 5.1.1.1). Catalysed by alanine racemase: alr (ABH09_03985).
* D-Glutamate => UDP-N-acetylmuramoyl-L-alanyl-D-glutamate. ATP + UDP-N-acetylmuramoyl-L-alanine + D-Glutamate <=> ADP + Orthophosphate + UDP-N-acetylmuramoyl-L-alanyl-D-glutamate (R02783, EC 6.3.2.9). Catalysed by UDP-N-acetylmuramoylalanine--D-glutamate ligase: murD (ABH09_02500).
* L-Glutamate <=> D-Glutamate (R00260, EC 5.1.1.3). Catalysed by glutamate racemase: murI (ABH09_00105).
